Nitrotoluene degradation in Succinatimonas hippei YIT 12066
Subsystem of 762983.3 (emmamglass/ProbioticsAndWomensHealth), a genome-scale metabolic model of Succinatimonas hippei YIT 12066. It holds 3 reactions and 2 genes.
The model file names no subsystems; reactions are grouped by the subsystem or pathway that their identifiers have in BiGG, VMH, KEGG or MetaCyc, so a group may be only a fragment of its pathway.
Identifiers like gap:GAPWK_0556 are KEGG genes, often of other species, which seem to stand in for this genome's matching genes.

- Trinitrotoluene + 2 NADPH + 2 H+ ⇌ 4-Hydroxylamino-2,6-dinitrotoluene + H2O + 2 NADP in the cytosol. rxn07804 (EC 1.-.-.-), encoded by gap:GAPWK_0556 or pgb:H744_2c1442.
- 2 NADH + 2 H+ + Trinitrotoluene ⇌ H2O + 2 NAD + 4-Hydroxylamino-2,6-dinitrotoluene in the cytosol. rxn07807 (EC 1.-.-.-), encoded by gap:GAPWK_0556 or pgb:H744_2c1442.
- 2 NADH + 2 H+ + Trinitrotoluene ⇌ 2-Hydroxylamino-4,6-dinitrotoluene + H2O + 2 NAD in the cytosol. rxn07832 (EC 1.-.-.-), encoded by gap:GAPWK_0556 or pgb:H744_2c1442.

Genes: gap:GAPWK_0556, pgb:H744_2c1442